heat_YPD_2 (sysyboom/iCNG99): Folate biosynthesis
Organism: an organism or community that the file does not name
15 reactions.
The model file names no subsystems; reactions are grouped by the subsystem or pathway that their identifiers have in BiGG, VMH, KEGG or MetaCyc, so a group may be only a fragment of its pathway.

1. GTP 7,8-8,9-dihydrolase (R00428_c)
   H2O + GTP => Formamidopyrimidine nucleoside triphosphate  (cytosol)

2. Formamidopyrimidine nucleoside triphosphate 7,8-8,9-dihydrolase (R05046_c)
   H2O + Formamidopyrimidine nucleoside triphosphate => H+ + Formate + 2,5-Diaminopyrimidine nucleoside triphosphate  (cytosol)

3. GTP 7,8-8,9-dihydrolase (R05048_c)
   2,5-Diaminopyrimidine nucleoside triphosphate => H+ + 2,5-Diamino-6-(5'-triphosphoryl-3',4'-trihydroxy-2'-oxopentyl)- amino-4-oxopyrimidine  (cytosol)

4. 2-Amino-4-hydroxy-6-(erythro-1,2,3-trihydroxypropyl) (R04639_c)
   H+ + 2,5-Diamino-6-(5'-triphosphoryl-3',4'-trihydroxy-2'-oxopentyl)- amino-4-oxopyrimidine => H2O + 7,8-Dihydroneopterin 3'-triphosphate  (cytosol)

5. 4-amino-4-deoxychorismate pyruvate-lyase (R05553_m)
   ADC => Pyruvate + H+ + ABEE  (mitochondrion)

6. 7,8-dihydropteroate:L-glutamate ligase (ADP-forming) (R02237_m)
   L-Glutamate + Dihydropteroate + ATP => Phosphate + H+ + Dihydrofolate + ADP  (mitochondrion)

7. Tetrahydrofolate:L-glutamate gamma-ligase (ADP-forming) (R00942_m)
   Tetrahydrofolate + L-Glutamate + ATP => (6S)-H4PteGlu2 + Phosphate + 2 H+ + ADP  (mitochondrion)

8. 2-Amino-4-hydroxy-6-(D-erythro-1,2,3-trihydroxypropyl)-7,8- (R03504_c)
   Dihydroneopterin => Glycolaldehyde + 6-hydroxymethyl dihydropterin  (cytosol)

9. 2-Amino-4-hydroxy-6-hydroxymethyl-7,8-dihydropteridine:4- (R03066_c)
   6-hydroxymethyl dihydropterin + ABEE => H2O + Dihydropteroate  (cytosol)

10. 7,8-dihydropteroate:L-glutamate ligase (ADP-forming) (R02237_c)
   L-Glutamate + Dihydropteroate + ATP => Phosphate + H+ + Dihydrofolate + ADP  (cytosol)

11. ATP:2-amino-4-hydroxy-6-hydroxymethyl-7,8-dihydropteridine (R03503_c)
   ATP + 6-hydroxymethyl dihydropterin => H+ + AMP + 2-Amino-4-hydroxy-6-hydroxymethyl-7-8-dihydropteridinediphosphate  (cytosol)

12. 2-Amino-4-hydroxy-6-hydroxymethyl-7,8-dihydropteridine- (R03067_c)
   2-Amino-4-hydroxy-6-hydroxymethyl-7-8-dihydropteridinediphosphate + ABEE => H+ + PPi + Dihydropteroate  (cytosol)

13. 6-Lactoyl-5,6,7,8-tetrahydropterin:NADP+ 2'-oxidoreductase (R04285_c)
   NADPH + H+ + 6-Pyruvoyltetrahydropterin => NADP + 6-Lactoyl-5,6,7,8-tetrahydropterin  (cytosol)

14. chorismate:L-glutamine aminotransferase (R01716_c)
   L-Glutamine + H+ + Chorismate => L-Glutamate + ADC  (cytosol)

15. 4-amino-4-deoxychorismate pyruvate-lyase (R05553_c)
   ADC => Pyruvate + H+ + ABEE  (cytosol)